Glycerophospholipid metabolism in Deinococcus gobiensis I-0
Subsystem of KBase model GCF_000252445.1, a genome-scale metabolic model of Deinococcus gobiensis I-0. It holds 79 reactions and 11 genes.
The model file names no subsystems; reactions are grouped by the subsystem or pathway that their identifiers have in BiGG, VMH, KEGG or MetaCyc, so a group may be only a fragment of its pathway.

reaction | equation | compartment | EC | gene rule | PMID
rxn08807_c0: Lysophospholipase L1 (2-acylglycerophosphoethanolamine, n-C16:1) (periplasm) | H2O + 1-Acyl-sn-glycero-3-phosphoethanolamine hexadec-9-enoyl <-> H+ + Glycerophosphoethanolamine + hexadecenoate | cytosol | 3.1.1.5 | DGO_RS06325 | -
rxn08838_c0: Lysophospholipase L2 (2-acylglycerophosphoethanolamine, n-C12:0) | H2O + 2-Acyl-sn-glycero-3-phosphoethanolamine dodecanoyl <-> H+ + Glycerophosphoethanolamine + ddca | cytosol | 3.1.1.5 | DGO_RS06325 | -
rxn08809_c0: Lysophospholipase L1 (2-acylglycerophosphoethanolamine, n-C18:1) (periplasm) | H2O + L-2-Lysophosphatidylethanolamine <-> H+ + Glycerophosphoethanolamine + octadecenoate | cytosol | 3.1.1.5 | DGO_RS06325 | -
rxn08841_c0: Lysophospholipase L2 (2-acylglycerophosphoethanolamine, n-C16:0) | H2O + 2-Acyl-sn-glycero-3-phosphoethanolamine (n-C16:0) <-> H+ + Palmitate + Glycerophosphoethanolamine | cytosol | 3.1.1.5 | DGO_RS06325 | -
rxn08799_c0: Lysophospholipase L1 (2-acylglycerophosphotidate, n-C16:0) (periplasm) | H2O + 1-hexadecanoyl-sn-glycerol 3-phosphate <-> 2 H+ + Glycerol-3-phosphate + Palmitate | cytosol | 3.1.1.5 | DGO_RS06325 | -
rxn08817_c0: Lysophospholipase L2 (2-acylglycerophosphotidate, n-C12:0) | H2O + 2-dodecanoyl-sn-glycerol 3-phosphate <-> 2 H+ + Glycerol-3-phosphate + ddca | cytosol | 3.1.1.5 | DGO_RS06325 | -
rxn08796_c0: Lysophospholipase L1 (2-acylglycerophosphotidate, n-C12:0) (periplasm) | H2O + 1-dodecanoyl-sn-glycerol 3-phosphate <-> H+ + Glycerol-3-phosphate + ddca | cytosol | 3.1.1.5 | DGO_RS06325 | -
rxn08823_c0: Lysophospholipase L2 (2-acylglycerophosphotidate, n-C18:1) | H2O + 2-octadec-11-enoyl-sn-glycerol 3-phosphate <-> 2 H+ + Glycerol-3-phosphate + octadecenoate | cytosol | 3.1.1.5 | DGO_RS06325 | -
rxn08669_c0: Glycerophosphodiester phosphodiesterase (Glycerophosphoglycerol) | H2O + Glycerophosphoglycerol <-> H+ + Glycerol-3-phosphate + Glycerol | cytosol | 3.1.4.46 | DGO_RS00800 and DGO_RS08775 and DGO_RS00780 | -
rxn08802_c0: Lysophospholipase L1 (2-acylglycerophosphotidate, n-C18:1) (periplasm) | H2O + 1-octadec-11-enoyl-sn-glycerol 3-phosphate <-> 2 H+ + Glycerol-3-phosphate + octadecenoate | cytosol | 3.1.1.5 | DGO_RS06325 | -
rxn00612_c0: sn-Glycerol-3-phosphate:NADP+ 2-oxidoreductase | NADP + Glycerol-3-phosphate <-> NADPH + H+ + Glycerone-phosphate | cytosol | 1.1.1.94 | DGO_RS01715 | -
rxn00611_c0: sn-Glycerol-3-phosphate:NAD+ 2-oxidoreductase | NAD + Glycerol-3-phosphate <-> NADH + H+ + Glycerone-phosphate | cytosol | 1.1.1.8, 1.1.1.94 | DGO_RS01715 | -
rxn00616_c0: sn-Glycerol-3-phosphate:(acceptor) 2-oxidoreductase | FAD + H+ + Glycerol-3-phosphate <-> Glycerone-phosphate + FADH2 | cytosol | 1.1.5.3, 1.1.99.5 | DGO_RS11680 | -
rxn08551_c0: glycerol-3-phosphate acyltransferase (C18:0) | H+ + Glycerol-3-phosphate + Octadecanoyl-ACP -> ACP + 1-octadecanoyl-sn-glycerol 3-phosphate | cytosol | 2.3.1.15 | DGO_RS12365 and DGO_RS04380 | -
rxn08801_c0: Lysophospholipase L1 (2-acylglycerophosphotidate, n-C18:0) (periplasm) | H2O + 1-octadecanoyl-sn-glycerol 3-phosphate <-> H+ + Glycerol-3-phosphate + ocdca | cytosol | 3.1.1.5 | DGO_RS06325 | -
rxn08822_c0: Lysophospholipase L2 (2-acylglycerophosphotidate, n-C18:0) | H2O + 2-octadecanoyl-sn-glycerol 3-phosphate <-> 2 H+ + Glycerol-3-phosphate + ocdca | cytosol | 3.1.1.5 | DGO_RS06325 | -
rxn08821_c0: Lysophospholipase L2 (2-acylglycerophosphotidate, n-C16:1) | H2O + 2-hexadec-9-enoyl-sn-glycerol 3-phosphate <-> 2 H+ + Glycerol-3-phosphate + hexadecenoate | cytosol | 3.1.1.5 | DGO_RS06325 | -
rxn08546_c0: glycerol-3-phosphate acyltransferase (C12:0) | Glycerol-3-phosphate + Dodecanoyl-ACP -> ACP + 1-dodecanoyl-sn-glycerol 3-phosphate | cytosol | 2.3.1.15 | DGO_RS12365 and DGO_RS04380 | -
rxn08083_c0: 1-tetradecanoyl-sn-glycerol 3-phosphate O-acyltransferase (n-C12:0) | H+ + Dodecanoyl-ACP + 1-dodecanoyl-sn-glycerol 3-phosphate -> ACP + 1,2-didodecanoyl-sn-glycerol 3-phosphate | cytosol | 2.3.1.51 | DGO_RS14785 | -
rxn08306_c0: CDP-diacylglycerol synthetase (n-C12:0) | CTP + 1,2-didodecanoyl-sn-glycerol 3-phosphate <-> PPi + H+ + CDP-1,2-didodecanoylglycerol | cytosol | 2.7.7.41 | DGO_RS09325 | -
rxn08294_c0: diacylglycerol kinase (n-C12:0) | ATP + 1,2-Diacyl-sn-glycerol didodecanoyl <-> ADP + 1,2-didodecanoyl-sn-glycerol 3-phosphate | cytosol | 2.7.1.107 | DGO_RS06580 | -
rxn08820_c0: Lysophospholipase L2 (2-acylglycerophosphotidate, n-C16:0) | H2O + 2-hexadecanoyl-sn-glycerol 3-phosphate <-> 2 H+ + Glycerol-3-phosphate + Palmitate | cytosol | 3.1.1.5 | DGO_RS06325 | -
rxn08547_c0: glycerol-3-phosphate acyltransferase (C14:0) | Glycerol-3-phosphate + Myristoyl-ACP -> ACP + 1-tetradecanoyl-sn-glycerol 3-phosphate | cytosol | 2.3.1.15 | DGO_RS12365 and DGO_RS04380 | -
rxn08084_c0: 1-tetradecanoyl-sn-glycerol 3-phosphate O-acyltransferase (n-C14:0) | H+ + Myristoyl-ACP + 1-tetradecanoyl-sn-glycerol 3-phosphate -> ACP + 1,2-ditetradecanoyl-sn-glycerol 3-phosphate | cytosol | 2.3.1.51 | DGO_RS14785 | -
rxn08307_c0: CDP-diacylglycerol synthetase (n-C14:0) | CTP + 1,2-ditetradecanoyl-sn-glycerol 3-phosphate <-> PPi + H+ + CDP-1,2-ditetradecanoylglycerol | cytosol | 2.7.7.41 | DGO_RS09325 | -
rxn08295_c0: diacylglycerol kinase (n-C14:0) | ATP + 1,2-Diacyl-sn-glycerol ditetradecanoyl <-> ADP + 1,2-ditetradecanoyl-sn-glycerol 3-phosphate | cytosol | 2.7.1.107 | DGO_RS06580 | -
rxn08797_c0: Lysophospholipase L1 (2-acylglycerophosphotidate, n-C14:0) (periplasm) | H2O + 1-tetradecanoyl-sn-glycerol 3-phosphate <-> H+ + Glycerol-3-phosphate + Myristic acid | cytosol | 3.1.1.5 | DGO_RS06325 | -
rxn08552_c0: glycerol-3-phosphate acyltransferase (C18:1) | 2 H+ + Glycerol-3-phosphate + Octadecenoyl-ACP -> ACP + 1-octadec-11-enoyl-sn-glycerol 3-phosphate | cytosol | 2.3.1.15 | DGO_RS12365 and DGO_RS04380 | -
rxn08089_c0: 1-octadec-7-enoyl-sn-glycerol 3-phosphate O-acyltransferase (n-C18:1) | H+ + Octadecenoyl-ACP + 1-octadec-11-enoyl-sn-glycerol 3-phosphate -> ACP + 1,2-dioctadec-11-enoyl-sn-glycerol 3-phosphate | cytosol | 2.3.1.51 | DGO_RS14785 | -
rxn08300_c0: diacylglycerol kinase (n-C18:1) | ATP + 1,2-Diacyl-sn-glycerol dioctadec-11-enoyl <-> ADP + 1,2-dioctadec-11-enoyl-sn-glycerol 3-phosphate | cytosol | 2.7.1.107 | DGO_RS06580 | -
rxn08312_c0: CDP-diacylglycerol synthetase (n-C18:1) | CTP + 1,2-dioctadec-11-enoyl-sn-glycerol 3-phosphate <-> PPi + H+ + CDP-1,2-dioctadec-11-enoylglycerol | cytosol | 2.7.7.41 | DGO_RS09325 | -
rxn08818_c0: Lysophospholipase L2 (2-acylglycerophosphotidate, n-C14:0) | H2O + 2-tetradecanoyl-sn-glycerol 3-phosphate <-> 2 H+ + Glycerol-3-phosphate + Myristic acid | cytosol | 3.1.1.5 | DGO_RS06325 | -
rxn08548_c0: glycerol-3-phosphate acyltransferase (C14:1) | 2 H+ + Glycerol-3-phosphate + Tetradecenoyl-ACP -> ACP + 1-tetradec-7-enoyl-sn-glycerol 3-phosphate | cytosol | 2.3.1.15 | DGO_RS12365 and DGO_RS04380 | -
rxn08798_c0: Lysophospholipase L1 (2-acylglycerophosphotidate, n-C14:1) (periplasm) | H2O + 1-tetradec-7-enoyl-sn-glycerol 3-phosphate -> 2 H+ + Glycerol-3-phosphate + tetradecenoate | cytosol | 3.1.1.5 | DGO_RS06325 | -
rxn08550_c0: glycerol-3-phosphate acyltransferase (C16:1) | 2 H+ + Glycerol-3-phosphate + Hexadecenoyl-ACP -> ACP + 1-hexadec-9-enoyl-sn-glycerol 3-phosphate | cytosol | 2.3.1.15 | DGO_RS12365 and DGO_RS04380 | -
rxn08087_c0: 1-hexadec-7-enoyl-sn-glycerol 3-phosphate O-acyltransferase (n-C16:1) | H+ + Hexadecenoyl-ACP + 1-hexadec-9-enoyl-sn-glycerol 3-phosphate -> ACP + 1,2-dihexadec-9-enoyl-sn-glycerol 3-phosphate | cytosol | 2.3.1.51 | DGO_RS14785 | -
rxn08310_c0: CDP-diacylglycerol synthetase (n-C16:1) | CTP + 1,2-dihexadec-9-enoyl-sn-glycerol 3-phosphate <-> PPi + H+ + CDP-1,2-dihexadec-9-enoylglycerol | cytosol | 2.7.7.41 | DGO_RS09325 | -
rxn08298_c0: diacylglycerol kinase (n-C16:1) | ATP + 1,2-Diacyl-sn-glycerol dihexadec-9-enoyl <-> ADP + 1,2-dihexadec-9-enoyl-sn-glycerol 3-phosphate | cytosol | 2.7.1.107 | DGO_RS06580 | -
rxn08800_c0: Lysophospholipase L1 (2-acylglycerophosphotidate, n-C16:1) (periplasm) | H2O + 1-hexadec-9-enoyl-sn-glycerol 3-phosphate <-> 2 H+ + Glycerol-3-phosphate + hexadecenoate | cytosol | 3.1.1.5 | DGO_RS06325 | -
rxn08549_c0: glycerol-3-phosphate acyltransferase (C16:0) | 2 H+ + Glycerol-3-phosphate + Palmitoyl-ACP -> ACP + 1-hexadecanoyl-sn-glycerol 3-phosphate | cytosol | 2.3.1.15 | DGO_RS12365 and DGO_RS04380 | -
rxn08086_c0: 1-hexadecanoyl-sn-glycerol 3-phosphate O-acyltransferase (n-C16:0) | H+ + Palmitoyl-ACP + 1-hexadecanoyl-sn-glycerol 3-phosphate -> ACP + 1,2-dihexadecanoyl-sn-glycerol 3-phosphate | cytosol | 2.3.1.51 | DGO_RS14785 | -
rxn08297_c0: diacylglycerol kinase (n-C16:0) | ATP + 1,2-Diacyl-sn-glycerol dihexadecanoyl <-> ADP + 1,2-dihexadecanoyl-sn-glycerol 3-phosphate | cytosol | 2.7.1.107 | DGO_RS06580 | -
rxn08309_c0: CDP-diacylglycerol synthetase (n-C16:0) | CTP + 1,2-dihexadecanoyl-sn-glycerol 3-phosphate <-> PPi + H+ + CDP-1,2-dihexadecanoylglycerol | cytosol | 2.7.7.41 | DGO_RS09325 | -
rxn08814_c0: Lysophospholipase L1 (2-acylglycerophosphoglycerol, n-C16:1) (periplasm) | H2O + 1-Acyl-sn-glycero-3-phosphoglycerol hexadec-9-enoyl <-> H+ + Glycerophosphoglycerol + hexadecenoate | cytosol | 3.1.1.5 | DGO_RS06325 | -
rxn08845_c0: Lysophospholipase L2 (2-acylglycerophosphoglycerol, n-C12:0) | H2O + 2-Acyl-sn-glycero-3-phosphoglycerol dodecanoyl <-> H+ + ddca + Glycerophosphoglycerol | cytosol | 3.1.1.5 | DGO_RS06325 | -
rxn08803_c0: Lysophospholipase L1 (2-acylglycerophosphoethanolamine, n-C12:0) (periplasm) | H2O + 1-Acyl-sn-glycero-3-phosphoethanolamine dodecanoyl <-> H+ + Glycerophosphoethanolamine + ddca | cytosol | 3.1.1.5 | DGO_RS06325 | -
rxn08844_c0: Lysophospholipase L2 (2-acylglycerophosphoethanolamine, n-C18:1) | H2O + 2-Acyl-sn-glycero-3-phosphoethanolamine octadec-11-enoyl <-> H+ + Glycerophosphoethanolamine + octadecenoate | cytosol | 3.1.1.5 | DGO_RS06325 | -
rxn08839_c0: Lysophospholipase L2 (2-acylglycerophosphoethanolamine, n-C14:0) | H2O + 2-Acyl-sn-glycero-3-phosphoethanolamine tetradecanoyl <-> H+ + Glycerophosphoethanolamine + Myristic acid | cytosol | 3.1.1.5 | DGO_RS06325 | -
rxn08843_c0: Lysophospholipase L2 (2-acylglycerophosphoethanolamine, n-C18:0) | H2O + 2-Acyl-sn-glycero-3-phosphoethanolamine (n-C18:0) <-> H+ + Glycerophosphoethanolamine + ocdca | cytosol | 3.1.1.5 | DGO_RS06325 | -
rxn08804_c0: Lysophospholipase L1 (2-acylglycerophosphoethanolamine, n-C14:0) (periplasm) | H2O + 1-Acyl-sn-glycero-3-phosphoethanolamine tetradecanoyl <-> H+ + Glycerophosphoethanolamine + Myristic acid | cytosol | 3.1.1.5 | DGO_RS06325 | -
rxn01073_c0: sn-Glycero-3-phosphoethanolamine glycerophosphohydrolase | H2O + Glycerophosphoethanolamine -> H+ + Glycerol-3-phosphate + Aminoethanol | cytosol | 3.1.4.2, 3.1.4.46 | DGO_RS00800 and DGO_RS00780 and DGO_RS08775 | -
rxn08806_c0: Lysophospholipase L1 (2-acylglycerophosphoethanolamine, n-C16:0) (periplasm) | H2O + 1-Acyl-sn-glycero-3-phosphoethanolamine hexadecanoyl <-> H+ + Palmitate + Glycerophosphoethanolamine | cytosol | 3.1.1.5 | DGO_RS06325 | -
rxn08813_c0: Lysophospholipase L1 (2-acylglycerophosphoglycerol, n-C16:0) (periplasm) | H2O + 1-Acyl-sn-glycero-3-phosphoglycerol hexadecanoyl <-> H+ + Palmitate + Glycerophosphoglycerol | cytosol | 3.1.1.5 | DGO_RS06325 | -
rxn08848_c0: Lysophospholipase L2 (2-acylglycerophosphoglycerol, n-C16:0) | H2O + 2-Acyl-sn-glycero-3-phosphoglycerol hexadecanoyl <-> H+ + Palmitate + Glycerophosphoglycerol | cytosol | 3.1.1.5 | DGO_RS06325 | -
rxn08815_c0: Lysophospholipase L1 (2-acylglycerophosphoglycerol, n-C18:0) (periplasm) | H2O + 1-Acyl-sn-glycero-3-phosphoglycerol octadecanoyl <-> H+ + ocdca + Glycerophosphoglycerol | cytosol | 3.1.1.5 | DGO_RS06325 | -
rxn08850_c0: Lysophospholipase L2 (2-acylglycerophosphoglycerol, n-C18:0) | H2O + 2-Acyl-sn-glycero-3-phosphoglycerol octadecanoyl <-> H+ + ocdca + Glycerophosphoglycerol | cytosol | 3.1.1.5 | DGO_RS06325 | -
rxn09163_c0: Phospholipase A2 (phosphatidylglycerol, n-C18:0) (periplasm) | H+ + ocdca + 1-Acyl-sn-glycero-3-phosphoglycerol octadecanoyl -> H2O + Phosphatidylglycerol dioctadecanoyl | cytosol | 3.1.1.4 | - | -
rxn08812_c0: Lysophospholipase L1 (2-acylglycerophosphoglycerol, n-C14:1) (periplasm) | H2O + 1-Acyl-sn-glycero-3-phosphoglycerol tetradec-7-enoyl <-> H+ + Glycerophosphoglycerol + tetradecenoate | cytosol | 3.1.1.5 | DGO_RS06325 | -
rxn08846_c0: Lysophospholipase L2 (2-acylglycerophosphoglycerol, n-C14:0) | H2O + 2-Acyl-sn-glycero-3-phosphoglycerol tetradecanoyl <-> H+ + Glycerophosphoglycerol + Myristic acid | cytosol | 3.1.1.5 | DGO_RS06325 | -
rxn08851_c0: Lysophospholipase L2 (2-acylglycerophosphoglycerol, n-C18:1) | H2O + 2-Acyl-sn-glycero-3-phosphoglycerol octadec-11-enoyl <-> H+ + Glycerophosphoglycerol + octadecenoate | cytosol | 3.1.1.5 | DGO_RS06325 | -
rxn08810_c0: Lysophospholipase L1 (2-acylglycerophosphoglycerol, n-C12:0) (periplasm) | H2O + 1-Acyl-sn-glycero-3-phosphoglycerol dodecanoyl <-> H+ + ddca + Glycerophosphoglycerol | cytosol | 3.1.1.5 | DGO_RS06325 | -
rxn08811_c0: Lysophospholipase L1 (2-acylglycerophosphoglycerol, n-C14:0) (periplasm) | H2O + 1-Acyl-sn-glycero-3-phosphoglycerol tetradecanoyl <-> H+ + Glycerophosphoglycerol + Myristic acid | cytosol | 3.1.1.5 | DGO_RS06325 | -
rxn08816_c0: Lysophospholipase L1 (2-acylglycerophosphoglycerol, n-C18:1) (periplasm) | H2O + 1-Acyl-sn-glycero-3-phosphoglycerol octadec-11-enoyl <-> H+ + Glycerophosphoglycerol + octadecenoate | cytosol | 3.1.1.5 | DGO_RS06325 | -
rxn08849_c0: Lysophospholipase L2 (2-acylglycerophosphoglycerol, n-C16:1) | H2O + 2-Acyl-sn-glycero-3-phosphoglycerol hexadec-9-enoyl <-> H+ + Glycerophosphoglycerol + hexadecenoate | cytosol | 3.1.1.5 | DGO_RS06325 | -
rxn08842_c0: Lysophospholipase L2 (2-acylglycerophosphoethanolamine, n-C16:1) | H2O + 2-Acyl-sn-glycero-3-phosphoethanolamine hexadec-9-enoyl <-> H+ + Glycerophosphoethanolamine + hexadecenoate | cytosol | 3.1.1.5 | DGO_RS06325 | -
rxn08805_c0: Lysophospholipase L1 (2-acylglycerophosphoethanolamine, n-C14:1) (periplasm) | H2O + 1-Acyl-sn-glycero-3-phosphoethanolamine tetradec-7-enoyl <-> H+ + Glycerophosphoethanolamine + tetradecenoate | cytosol | 3.1.1.5 | DGO_RS06325 | -
rxn08085_c0: 1-tetradec-7-enoyl-sn-glycerol 3-phosphate O-acyltransferase (n-C14:1) | H+ + Tetradecenoyl-ACP + 1-tetradec-7-enoyl-sn-glycerol 3-phosphate -> ACP + 1,2-ditetradec-7-enoyl-sn-glycerol 3-phosphate | cytosol | 2.3.1.51 | DGO_RS14785 | -
rxn08296_c0: diacylglycerol kinase (n-C14:1) | ATP + 1,2-Diacyl-sn-glycerol ditetradec-7-enoyl <-> ADP + 1,2-ditetradec-7-enoyl-sn-glycerol 3-phosphate | cytosol | 2.7.1.107 | DGO_RS06580 | -
rxn08308_c0: CDP-diacylglycerol synthetase (n-C14:1) | CTP + 1,2-ditetradec-7-enoyl-sn-glycerol 3-phosphate <-> PPi + H+ + CDP-1,2-ditetradec-7-enoylglycerol | cytosol | 2.7.7.41 | DGO_RS09325 | -
rxn08088_c0: 1-octadecanoyl-sn-glycerol 3-phosphate O-acyltransferase (n-C18:0) | 2 H+ + Octadecanoyl-ACP + 1-octadecanoyl-sn-glycerol 3-phosphate -> ACP + 1,2-dioctadecanoyl-sn-glycerol 3-phosphate | cytosol | 2.3.1.51 | DGO_RS14785 | -
rxn08311_c0: CDP-diacylglycerol synthetase (n-C18:0) | CTP + 1,2-dioctadecanoyl-sn-glycerol 3-phosphate <-> PPi + H+ + CDP-1,2-dioctadecanoylglycerol | cytosol | 2.7.7.41 | DGO_RS09325 | -
rxn09210_c0: Phosphatidylserine syntase (n-C18:0) | L-Serine + CDP-1,2-dioctadecanoylglycerol -> CMP + 2 H+ + phosphatidylserine dioctadecanoyl | cytosol | 2.7.8.8 | - | -
rxn09202_c0: Phosphatidylserine decarboxylase (n-C18:0) | 2 H+ + phosphatidylserine dioctadecanoyl -> CO2 + phosphatidylethanolamine dioctadecanoyl | cytosol | 4.1.1.65 | - | -
rxn08299_c0: diacylglycerol kinase (n-C18:0) | ATP + 1,2-Diacyl-sn-glycerol dioctadecanoyl <-> ADP + 1,2-dioctadecanoyl-sn-glycerol 3-phosphate | cytosol | 2.7.1.107 | DGO_RS06580 | -
rxn00758_c0: sn-Glycero-3-phosphocholine glycerophosphohydrolase | H2O + Glycerophosphocholine -> H+ + Glycerol-3-phosphate + Choline | cytosol | 3.1.4.2, 3.1.4.46 | DGO_RS00780 and DGO_RS08775 and DGO_RS00800 | -
rxn08847_c0: Lysophospholipase L2 (2-acylglycerophosphoglycerol, n-C14:1) | H2O + 2-Acyl-sn-glycero-3-phosphoglycerol tetradec-7-enoyl -> H+ + Glycerophosphoglycerol + tetradecenoate | cytosol | 3.1.1.5 | DGO_RS06325 | -
rxn08840_c0: Lysophospholipase L2 (2-acylglycerophosphoethanolamine, n-C14:1) | H2O + 2-Acyl-sn-glycero-3-phosphoethanolamine tetradec-7-enoyl -> H+ + Glycerophosphoethanolamine + tetradecenoate | cytosol | 3.1.1.5 | DGO_RS06325 | -
rxn08808_c0: Lysophospholipase L1 (2-acylglycerophosphoethanolamine, n-C18:0) (periplasm) | H2O + H+ + L-2-Lysophosphatidylethanolamine -> Glycerophosphoethanolamine + ocdca | cytosol | 3.1.1.5 | DGO_RS06325 | -
rxn08819_c0: Lysophospholipase L2 (2-acylglycerophosphotidate, n-C14:1) | H2O + 2-tetradec-7-enoyl-sn-glycerol 3-phosphate -> 2 H+ + Glycerol-3-phosphate + tetradecenoate | cytosol | 3.1.1.5 | DGO_RS06325 | -